A KEGG organism pathway
Organism: Paenibacillus sp. S25 (Prokaryotes > Bacteria > Bacilli > Paenibacillus)
The steps and any description are KEGG's general ones. This genome's genes are matched to them by orthology.
Only part of this genome's gene assignments is listed here.

Reactions
  Isocitrate <=> Oxalosuccinate. Isocitrate + NADP+ <=> Oxalosuccinate + NADPH + H+ (R01899, EC 1.1.1.42). Catalysed by isocitrate dehydrogenase: icd (KAI37_01604).
  Oxalosuccinate <=> 2-Oxoglutarate. Oxalosuccinate <=> 2-Oxoglutarate + CO2 (R00268, EC 1.1.1.42). Catalysed by isocitrate dehydrogenase: icd.
  Succinyl-CoA <=> Succinate. ATP + Succinate + CoA <=> ADP + Orthophosphate + Succinyl-CoA (R00405, EC 6.2.1.5). Catalysed by succinyl-CoA synthetase alpha subunit: sucD (KAI37_01924); succinyl-CoA synthetase beta subunit: sucC (KAI37_01923).
  Fumarate <=> (S)-Malate. (S)-Malate <=> Fumarate + H2O (R01082, EC 4.2.1.2). Catalysed by fumarate hydratase, class II: fumC (KAI37_02632).
  Pyruvate + Thiamin diphosphate => 2-(alpha-Hydroxyethyl)thiamine diphosphate. Pyruvate + Thiamin diphosphate <=> 2-(alpha-Hydroxyethyl)thiamine diphosphate + CO2 (R00014, EC 1.2.4.1). Catalysed by pyruvate dehydrogenase E1 component subunit beta: pdhB (KAI37_02725).
  2-(alpha-Hydroxyethyl)thiamine diphosphate + Enzyme N6-(lipoyl)lysine <=> [Dihydrolipoyllysine-residue acetyltransferase] S-acetyldihydrolipoyllysine + Thiamin diphosphate (R03270, EC 1.2.4.1). Catalysed by pyruvate dehydrogenase E1 component subunit beta: pdhB.

Name of this pathway: Citrate cycle (TCA cycle) - Paenibacillus sp. S25
KEGG pathway pasb00020
Class: Metabolism > Carbohydrate metabolism
